Inositol phosphate metabolism in Enterococcus faecalis B2593
Subsystem of AGORA2 Enterococcus faecalis B2593, a genome-scale metabolic model of Enterococcus faecalis B2593, version 2.01. It holds 3 reactions and 1 gene.

reaction | equation | compartment | EC | gene rule | PMID
Myo-Inositol 1-Phosphatase | H2O + 1D-myo-inositol 1-phosphate(2-) -> myo-inositol + phosphate | cytosol | 3.1.3.25 | SA5_RS17630 | -
Myo-Inositol 3-Phosphatase | H2O + 1D-myo-inositol 3-phosphate(2-) -> myo-inositol + phosphate | cytosol | 3.1.3.25 | SA5_RS17630 | -
Myo-Inositol 4-Phosphatase | H2O + 1D-myo-inositol 4-phosphate(2-) -> myo-inositol + phosphate | cytosol | 3.1.3.25 | SA5_RS17630 | -